Starch and sucrose metabolism in Cutibacterium acnes HL074PA1
Subsystem of AGORA2 Cutibacterium acnes HL074PA1, a genome-scale metabolic model of Cutibacterium acnes HL074PA1, version 2.01. It holds 15 reactions and 22 genes.

reaction | equation | compartment | EC | gene rule | PMID
BGLA: 1,4-beta-D-Glucan glucohydrolase | cellobiose + H2O → 2 D-glucose | cytosol | 3.2.1.21 | HMPREF9574_RS05265 or WP_002520480.1 | -
MLTP4: Maltose phosphorylase | Maltose + phosphate ⇌ beta D-Glucose 1-phosphate + D-glucose | cytosol | 2.4.1.8 | HMPREF9574_RS04875 and HMPREF9574_RS04875 | -
TREGLUDR2: alpha,alpha-Trehalose:orthophosphate beta-D-glucosyltransferase | phosphate + Trehalose ⇌ beta D-Glucose 1-phosphate + D-glucose | cytosol | 2.4.1.64 | HMPREF9574_RS04875 and HMPREF9574_RS04875 | -
S1FBFRCTSLT: Sucrose:sucrose 1F-beta-D-fructosyltransferase | 2 Sucrose ⇌ 1F-beta-D-Fructosylsucrose + D-glucose | cytosol | - | WP_002516151.1 or HMPREF9574_RS09845 | -
GLCP: glycogen phosphorylase | Glycogen + phosphate → D-Glucose 1-phosphate | cytosol | - | WP_002548083.1 or HMPREF9574_RS00760 | -
G16BPS: 3 phospho D glyceroyl phosphate alpha D glucose 1 phosphate 6 phosphotransferase | 3-Phospho-D-glyceroyl phosphate + D-Glucose 1-phosphate ⇌ 3-Phospho-D-glycerate + Alpha-D-Glucose 1,6-bisphosphate | cytosol | - | HMPREF9574_RS00825 or WP_015588616.1 or WP_002519750.1 | -
TRE6PS: alpha,alpha-trehalose-phosphate synthase (UDP-forming) | D-Glucose 6-phosphate + UDPglucose → H+ + alpha,alpha-Trehalose 6-phosphate + UDP | cytosol | 2.4.1.15 | HMPREF9574_RS05610 | -
TRE6PP: trehalose-phosphatase | H2O + alpha,alpha-Trehalose 6-phosphate → phosphate + Trehalose | cytosol | 3.1.3.12 | HMPREF9574_RS05605 | -
MTI: maltose trehalose isomerase | Trehalose ⇌ Maltose | cytosol | 5.4.99.16 | (HMPREF9574_RS04850 or WP_002520507.1) or (HMPREF9574_RS01960 or WP_002520323.1) | -
AMALT1: Amylomaltase (maltotriose) | Maltose + maltotriose → D-glucose + Maltotetraose | cytosol | 2.4.1.25 | HMPREF9574_RS09835 | -
AMALT2: Amylomaltase (maltotetraose) | Maltose + Maltotetraose → D-glucose + maltopentaose | cytosol | 2.4.1.25 | HMPREF9574_RS09835 | -
AMALT3: Amylomaltase (maltopentaose) | Maltose + maltopentaose → D-glucose + Maltohexaose | cytosol | 2.4.1.25 | HMPREF9574_RS09835 | -
AMALT4: Amylomaltase (maltohexaose) | Maltose + Maltohexaose → D-glucose + maltoheptaose | cytosol | 2.4.1.25 | HMPREF9574_RS09835 | -
MALT: Alpha-Glucosidase | H2O + Maltose → 2 D-glucose | cytosol | 3.2.1.20 | HMPREF9574_RS00285 or (WP_002520218.1 or HMPREF9574_RS10645) | -
TREH: Alpha, Alpha-Trehalase | H2O + Trehalose → 2 D-glucose | cytosol | 3.2.1.28 | WP_002518535.1 or HMPREF9574_RS00290 | -